FNED7-bin-9 (celawson87/reverseEcology): Lysine biosynthesis
Organism: an organism or community that the file does not name
4 reactions and 4 genes.
The model file names no subsystems; reactions are grouped by the subsystem or pathway that their identifiers have in BiGG, VMH, KEGG or MetaCyc, so a group may be only a fragment of its pathway.

reaction | equation | compartment | EC | gene rule | PMID
LL-2,6-Diaminoheptanedioate 2-epimerase | LL-2,6-Diaminopimelate <=> meso-2,6-Diaminopimelate | cytosol | 5.1.1.7 | FNED7-bin-9_CDS_1949 | -
UDP N acetylmuramoyl L alanyl D glutamate L meso 2 6 diaminoheptanedioate gamma ligase ADP forming | ATP + meso-2,6-Diaminopimelate + UDP-N-acetylmuramoyl-L-alanyl-D-glutamate => ADP + Phosphate + H+ + UDP-N-acetylmuramoyl-L-alanyl-D-gamma-glutamyl-meso-2-6-diaminopimelate | cytosol | 6.3.2.13 | FNED7-bin-9_CDS_2134 | -
meso 2 6 diaminoheptanedioate carboxy lyase L lysine forming | H+ + meso-2,6-Diaminopimelate => CO2 + L-Lysine | cytosol | 4.1.1.20 | FNED7-bin-9_CDS_2489 | -
Succinyl CoA 2 3 4 5 tetrahydropyridine 2 6 dicarboxylate N succinyltransferase | CoA + N-Succinyl-L-2-amino-6-oxopimelate => H2O + Succinyl-CoA + tetrahydrodipicolinate | cytosol | 2.3.1.117 | FNED7-bin-9_CDS_1860 or FNED7-bin-9_CDS_1860 | -

Genes: FNED7-bin-9_CDS_1949, FNED7-bin-9_CDS_2134, FNED7-bin-9_CDS_2489, FNED7-bin-9_CDS_1860